One subsystem of AGORA2 Blautia nov ERR1022340, a genome-scale metabolic model of Blautia nov ERR1022340, version 2.01: 38 reactions and 35 genes.

reaction | equation | compartment | EC | gene rule | PMID
Adenylate Kinase | AMP + ATP ⇌ 2 ADP | cytosol | 2.7.4.3 | ERR1022340.contigs.RAST.CDS.3423 | -
ADPribose Diphosphatase | ADPribose + H2O → AMP + 2 H+ + alpha-D-Ribose 5-phosphate | cytosol | 3.6.1.13 | ERR1022340.contigs.RAST.CDS.643 | -
Adenylosuccinate Synthase | L-aspartate + GTP + IMP → N6-(1,2-Dicarboxyethyl)-AMP + GDP + 2 H+ + phosphate | cytosol | 6.3.4.4 | ERR1022340.contigs.RAST.CDS.3339 | -
3, 5-Bisphosphate Nucleotidase | H2O + adenosine 3,5-bismonophosphate(4-) → AMP + phosphate | cytosol | 3.1.3.7, 3.1.3.97 | - | -
ATPcytidine 5-Phosphotransferase | ATP + Cytidine → ADP + CMP + H+ | cytosol | 2.7.1.213, 2.7.1.48 | ERR1022340.contigs.RAST.CDS.1587 or ERR1022340.contigs.RAST.CDS.1098 | -
cytidine kinase (GTP) | Cytidine + GTP → CMP + GDP + H+ | cytosol | 2.7.1.213, 2.7.1.48 | ERR1022340.contigs.RAST.CDS.1587 or ERR1022340.contigs.RAST.CDS.1098 | -
ITPcytidine 5-phosphotransferase | Cytidine + ITP(3-) → CMP + H+ + IDP(3-) | cytosol | 2.7.4.14 | ERR1022340.contigs.RAST.CDS.1145 or ERR1022340.contigs.RAST.CDS.2454 or ERR1022340.contigs.RAST.CDS.150 or ERR1022340.contigs.RAST.CDS.3090 or ERR1022340.contigs.RAST.CDS.3021 or ERR1022340.contigs.RAST.CDS.3509 or ERR1022340.contigs.RAST.CDS.2216 | -
Cytidylate Kinase (CMP) | ATP + CMP ⇌ ADP + CDP | cytosol | 2.7.4.14, 2.7.4.25 | ERR1022340.contigs.RAST.CDS.2454 or ERR1022340.contigs.RAST.CDS.1145 or ERR1022340.contigs.RAST.CDS.3021 or ERR1022340.contigs.RAST.CDS.3090 or ERR1022340.contigs.RAST.CDS.150 or ERR1022340.contigs.RAST.CDS.2216 or ERR1022340.contigs.RAST.CDS.3509 | -
Nucleoside-Diphosphate Kinase (ATP:CDP) | ATP + CDP ⇌ ADP + CTP | cytosol | 2.7.4.6 | - | -
dCTP deaminase | CTP + H2O + H+ → Ammonium + UTP | cytosol | 3.5.4.13 | ERR1022340.contigs.RAST.CDS.390 or ERR1022340.contigs.RAST.CDS.391 | -
CTP Synthase (NH3) | ATP + Ammonium + UTP → ADP + CTP + 2 H+ + phosphate | cytosol | 6.3.4.2 | ERR1022340.contigs.RAST.CDS.578 | -
ribonucleoside-triphosphate reductase (CTP) | CTP + Reduced thioredoxin → dCTP + H2O + Oxidized thioredoxin | cytosol | 1.17.4.2 | ERR1022340.contigs.RAST.CDS.2299 or ERR1022340.contigs.RAST.CDS.2265 | -
dCTP deaminase | dCTP + H2O + H+ → dUTP + Ammonium | cytosol | 3.5.4.13 | ERR1022340.contigs.RAST.CDS.390 or ERR1022340.contigs.RAST.CDS.391 | -
UTPcytidine 5-phosphotransferase | Cytidine + UTP → CMP + H+ + UDP | cytosol | 2.7.1.48 | ERR1022340.contigs.RAST.CDS.1587 or ERR1022340.contigs.RAST.CDS.1098 | -
Nucleoside-Diphosphate Kinase (ATP:UDP) | ATP + UDP ⇌ ADP + UTP | cytosol | 2.7.4.6 | - | -
ribonucleoside-triphosphate reductase (UTP) | Reduced thioredoxin + UTP → dUTP + H2O + Oxidized thioredoxin | cytosol | 1.17.4.2 | ERR1022340.contigs.RAST.CDS.2299 or ERR1022340.contigs.RAST.CDS.2265 | -
Cytidylate Kinase (dCMP) | ATP + dCMP ⇌ ADP + dCDP | cytosol | 2.7.4.13, 2.7.4.14, 2.7.4.25 | ERR1022340.contigs.RAST.CDS.1145 or ERR1022340.contigs.RAST.CDS.2454 or ERR1022340.contigs.RAST.CDS.3090 or ERR1022340.contigs.RAST.CDS.150 or ERR1022340.contigs.RAST.CDS.3021 or ERR1022340.contigs.RAST.CDS.3509 or ERR1022340.contigs.RAST.CDS.2216 | -
Deoxyguanylate Kinase (dGMP:ATP) | ATP + dGMP ⇌ ADP + dGDP | cytosol | 2.7.4.12, 2.7.4.13, 2.7.4.8 | ERR1022340.contigs.RAST.CDS.765 or ERR1022340.contigs.RAST.CDS.2997 | -
Deoxyuridine Phosphorylase | Deoxyuridine + phosphate ⇌ 2-Deoxy-D-ribose 1-phosphate + uracil | cytosol | 2.4.2.1, 2.4.2.2, 2.4.2.3, 2.4.2.4 | ERR1022340.contigs.RAST.CDS.1315 | -
IMP Dehydrogenase | H2O + IMP + NAD+ → H+ + NADH + Xanthosine 5-phosphate | cytosol | 1.1.1.205 | ERR1022340.contigs.RAST.CDS.1339 or ERR1022340.contigs.RAST.CDS.2268 | -
GMP Synthase | ATP + L-glutamine + H2O + Xanthosine 5-phosphate → AMP + L-glutamate + GMP + 2 H+ + Diphosphate | cytosol | 6.3.5.2 | ERR1022340.contigs.RAST.CDS.1778 | -
Guanylate Kinase (GMP:ATP) | ATP + GMP ⇌ ADP + GDP | cytosol | 2.7.4.8 | ERR1022340.contigs.RAST.CDS.2997 or ERR1022340.contigs.RAST.CDS.765 | -
guanylate kinase (GMPdATP) | dATP + GMP ⇌ dADP + GDP | cytosol | 2.7.4.8 | ERR1022340.contigs.RAST.CDS.2997 or ERR1022340.contigs.RAST.CDS.765 | -
ATP:AMP Phosphotransferase Ec:2.7.4.11 | ATP + dAMP(2-) ⇌ ADP + dADP | cytosol | 2.7.4.11 | ERR1022340.contigs.RAST.CDS.3423 | -
Nucleoside-Diphosphate Kinase (ATP:GDP) | ATP + GDP ⇌ ADP + GTP | cytosol | 2.7.4.6 | - | -
Purine-Nucleoside Phosphorylase (Adenosine) | Adenosine + phosphate ⇌ Adenine + alpha-D-Ribose 1-phosphate | cytosol | 2.4.2.1 | ERR1022340.contigs.RAST.CDS.1315 | -
adenine deaminase | Adenine + H2O + H+ → Hypoxanthine + Ammonium | cytosol | 3.5.4.2 | ERR1022340.contigs.RAST.CDS.439 | -
hypoxanthine dehydrogenase | H2O + Hypoxanthine + NAD+ → H+ + NADH + Xanthine | cytosol | 1.17.1.4 | (ERR1022340.contigs.RAST.CDS.2354 or ERR1022340.contigs.RAST.CDS.1165 or ERR1022340.contigs.RAST.CDS.1163) or (ERR1022340.contigs.RAST.CDS.1162 or ERR1022340.contigs.RAST.CDS.609) or ERR1022340.contigs.RAST.CDS.1161 | -
Purine-Nucleoside Phosphorylase (Xanthosine) | phosphate + xanthosine ⇌ alpha-D-Ribose 1-phosphate + Xanthine | cytosol | 2.4.2.-, 2.4.2.1 | ERR1022340.contigs.RAST.CDS.1315 | -
ribonucleoside-triphosphate reductase (ATP) | ATP + Reduced thioredoxin → dATP + H2O + Oxidized thioredoxin | cytosol | 1.17.4.2 | ERR1022340.contigs.RAST.CDS.2265 or ERR1022340.contigs.RAST.CDS.2299 | -
ribonucleoside-triphosphate reductase (GTP) | GTP + Reduced thioredoxin → dGTP + H2O + Oxidized thioredoxin | cytosol | 1.17.4.2 | ERR1022340.contigs.RAST.CDS.2265 or ERR1022340.contigs.RAST.CDS.2299 | -
Nucleoside triphosphate tripolyhydrolase | dGTP + H2O → Deoxyguanosine + triphosphate(5-) | cytosol | 3.1.5.1 | ERR1022340.contigs.RAST.CDS.1103 | -
adenylate kinase (Inorganic triphosphate) | AMP + triphosphate(5-) ⇌ ADP + Diphosphate | cytosol | 2.7.4.3 | ERR1022340.contigs.RAST.CDS.3423 | -
Sulfate Adenylyltransferase | ATP + H+ + sulfate → 5-adenylyl sulfate(2-) + Diphosphate | cytosol | 2.7.7.4 | ERR1022340.contigs.RAST.CDS.1663 or ERR1022340.contigs.RAST.CDS.1664 | -
Thymidylate Synthase | dUMP + 5,10-Methylenetetrahydrofolate → 7,8-Dihydrofolate + dTMP | cytosol | 2.1.1.45 | ERR1022340.contigs.RAST.CDS.2917 or ERR1022340.contigs.RAST.CDS.1322 | -
DTMP Kinase | ATP + dTMP → ADP + dTDP | cytosol | 2.7.4.12, 2.7.4.13, 2.7.4.9 | - | -
Nucleoside-Diphosphate Kinase (ATP:dTDP) | ATP + dTDP ⇌ ADP + dTTP | cytosol | 2.7.4.6 | - | -
UMP Kinase | ATP + UMP ⇌ ADP + UDP | cytosol | 2.7.4.14, 2.7.4.22, 2.7.4.4 | - | -

Genes: ERR1022340.contigs.RAST.CDS.439, ERR1022340.contigs.RAST.CDS.3423, ERR1022340.contigs.RAST.CDS.643, ERR1022340.contigs.RAST.CDS.3339, ERR1022340.contigs.RAST.CDS.578, ERR1022340.contigs.RAST.CDS.1587, ERR1022340.contigs.RAST.CDS.1098, ERR1022340.contigs.RAST.CDS.1145, ERR1022340.contigs.RAST.CDS.2454, ERR1022340.contigs.RAST.CDS.150, ERR1022340.contigs.RAST.CDS.3090, ERR1022340.contigs.RAST.CDS.3021, ERR1022340.contigs.RAST.CDS.3509, ERR1022340.contigs.RAST.CDS.2216, ERR1022340.contigs.RAST.CDS.390, ERR1022340.contigs.RAST.CDS.391, ERR1022340.contigs.RAST.CDS.765, ERR1022340.contigs.RAST.CDS.2997, ERR1022340.contigs.RAST.CDS.1315, ERR1022340.contigs.RAST.CDS.1778, ERR1022340.contigs.RAST.CDS.2354, ERR1022340.contigs.RAST.CDS.1165, ERR1022340.contigs.RAST.CDS.1163, ERR1022340.contigs.RAST.CDS.1162, ERR1022340.contigs.RAST.CDS.609, ERR1022340.contigs.RAST.CDS.1161, ERR1022340.contigs.RAST.CDS.1339, ERR1022340.contigs.RAST.CDS.2268, ERR1022340.contigs.RAST.CDS.1103, ERR1022340.contigs.RAST.CDS.2265, ERR1022340.contigs.RAST.CDS.2299, ERR1022340.contigs.RAST.CDS.1663, ERR1022340.contigs.RAST.CDS.1664, ERR1022340.contigs.RAST.CDS.2917, ERR1022340.contigs.RAST.CDS.1322

Subsystem: Nucleotide interconversion